One subsystem of CS_La_W_Cu_mxalafor_bd (mkulyashov/20ZR_CS_GSM_model_mSystems), a genome-scale metabolic model of an organism or community that the file does not name: 21 reactions and 13 genes.
The model file names no subsystems; reactions are grouped by the subsystem or pathway that their identifiers have in BiGG, VMH, KEGG or MetaCyc, so a group may be only a fragment of its pathway.

- ATP + UMP → ADP + UDP in the cytosol. ump kinase (EC 2.7.4.14, 2.7.4.22, 2.7.4.4), encoded by MEALZ_2494 or MEALZ_2241 or MEALZ_2960.
- ATP + UDP → ADP + UTP in the cytosol. nucleoside-diphosphate kinase (atp:udp) (EC 2.7.4.6), encoded by MEALZ_0500.
- ADP + a reduced thioredoxin → H2O + an oxidized thioredoxin + dADP in the cytosol. ribonucleoside-diphosphate reductase (adp) (EC 1.17.4.1), encoded by MEALZ_0300.
- ATP + dADP → ADP + dATP in the cytosol. nucleoside-diphosphate kinase (atp:dadp) (EC 2.7.4.6), encoded by MEALZ_0500.
- a reduced thioredoxin + GDP → H2O + an oxidized thioredoxin + dGDP in the cytosol. ribonucleoside-diphosphate reductase (gdp) (EC 1.17.4.1), encoded by MEALZ_0300.
- ATP + dGDP → ADP + dGTP in the cytosol. nucleoside-diphosphate kinase (atp:dgdp) (EC 2.7.4.6), encoded by MEALZ_0500.
- ATP + AMP → 2 ADP in the cytosol. adenylate kinase (EC 2.7.4.3), encoded by MEALZ_3530.
- 5-phospho-alpha-D-ribose 1-diphosphate + adenine → AMP + diphosphate in the cytosol. adenine phosphoribosyltransferase (EC 2.4.2.7, 2.4.2.8), encoded by MEALZ_3092.
- ATP + adenosine → H+ + ADP + AMP in the cytosol. adenosine kinase (EC 2.7.1.20, 2.7.1.74), no gene assigned.
- ATP + GDP → ADP + GTP in the cytosol. nucleoside-diphosphate kinase (atp:gdp) (EC 2.7.4.6), encoded by MEALZ_0500.
- ATP + GMP → ADP + GDP in the cytosol. guanylate kinase (gmp:atp) (EC 2.7.4.8), encoded by MEALZ_0371.
- ATP + CMP → ADP + CDP in the cytosol. cytidylate kinase (cmp) (EC 2.7.4.14, 2.7.4.25), encoded by MEALZ_2494.
- a reduced thioredoxin + CDP → H2O + an oxidized thioredoxin + dCDP in the cytosol. ribonucleoside-diphosphate reductase (cdp) (EC 1.17.4.1), encoded by MEALZ_0300.
- ATP + dCDP → ADP + dCTP in the cytosol. nucleoside-diphosphate kinase (atp:dcdp) (EC 2.7.4.6), encoded by MEALZ_0500.
- H2O + dCTP → ammonia + dUTP in the cytosol. dctp deaminase (EC 3.5.4.13), encoded by MEALZ_3762.
- H2O + dUTP → H+ + diphosphate + dUMP in the cytosol. dutp diphosphatase (EC 3.6.1.-, 3.6.1.23, 3.6.1.9), encoded by MEALZ_0131.
- 5,10-methylenetetrahydrofolate + dUMP → dTMP + 7,8-dihydrofolate in the cytosol. thymidylate synthase (EC 2.1.1.45), encoded by MEALZ_0019.
- ATP + dTMP → ADP + dTDP in the cytosol. dtmp kinase (EC 2.7.4.12, 2.7.4.13, 2.7.4.9), encoded by MEALZ_2022.
- ATP + dTDP → ADP + dTTP in the cytosol. nucleoside-diphosphate kinase (atp:dtdp) (EC 2.7.4.6), encoded by MEALZ_0500.
- ATP + CDP → ADP + CTP in the cytosol. nucleoside-diphosphate kinase (atp:cdp) (EC 2.7.4.6), encoded by MEALZ_0500.
- H+ + ATP + beta-nicotinate D-ribonucleotide → diphosphate + nicotinate adenine dinucleotide in the cytosol. nicotinate-nucleotide adenylyltransferase (EC 2.7.7.1, 2.7.7.18), encoded by MEALZ_1846.

Subsystem: Nucleotide Salvage Pathway